Cardiolipin Biosynthesis CL(i-15:0/18:2(9Z,11Z)/i-21:0/22:0) (SMP0324379)

Organism: Mus musculus
Category: Metabolite Pathway / Metabolic

Description
Cardiolipin (CL) is an important component of the inner mitochondrial membrane where it constitutes about 20% of the total lipid composition. It is essential for the optimal function of numerous enzymes that are involved in mitochondrial energy metabolism (Wikipedia). Cardiolipin biosynthesis occurs mainly in the mitochondria, but there also exists an alternative synthesis route for CDP-diacylglycerol that takes place in the endoplasmic reticulum. This second route may supplement this pathway. All membrane-localized enzymes are coloured dark green in the image. First, dihydroxyacetone phosphate (or glycerone phosphate) from glycolysis is used by the cytosolic enzyme glycerol-3-phosphate dehydrogenase [NAD(+)] to synthesize sn-glycerol 3-phosphate. Second, the mitochondrial outer membrane enzyme glycerol-3-phosphate acyltransferase esterifies an acyl-group to the sn-1 position of sn-glycerol 3-phosphate to form 1-acyl-sn-glycerol 3-phosphate (lysophosphatidic acid or LPA). Third, the enzyme 1-acyl-sn-glycerol-3-phosphate acyltransferase converts LPA into phosphatidic acid (PA or 1,2-diacyl-sn-glycerol 3-phosphate) by esterifying an acyl-group to the sn-2 position of the glycerol backbone. PA is then transferred to the inner mitochondrial membrane to continue cardiolipin synthesis. Fourth, magnesium-dependent phosphatidate cytidylyltransferase catalyzes the conversion of PA into CDP-diacylglycerol. Fifth, CDP-diacylglycerol--glycerol-3-phosphate 3-phosphatidyltransferase synthesizes phosphatidylglycerophosphate (PGP). Sixth, phosphatidylglycerophosphatase and protein-tyrosine phosphatase dephosphorylates PGP to form phosphatidylglycerol (PG). Last, cardiolipin synthase catalyzes the synthesis of cardiolipin by transferring a phosphatidyl group from a second CDP-diacylglycerol to PG. It requires a divalent metal cation cofactor.

References
PMID 3027100, PMID 3755721, PMID 3015943, PMID 1721057, PMID 16682971, PMID 16141072